Arginine and proline metabolism in an organism or community that the file does not name
Subsystem of SRR9220228.asm1 (Gibbons-Lab/2021_microbiome_course_data), a genome-scale metabolic model of an organism or community that the file does not name. It holds 58 reactions and 55 genes.
The model file names no subsystems; reactions are grouped by the subsystem or pathway that their identifiers have in BiGG, VMH, KEGG or MetaCyc, so a group may be only a fragment of its pathway.

reaction | equation | compartment | EC | gene rule | PMID
Acetylornithine deacetylase | N2-Acetyl-L-ornithine + H2O => Acetate + Ornithine | cytosol | 3.5.1.14, 3.5.1.16 | k141_219_128 or k141_38_13 | -
Ornithine carbamoyltransferase | Carbamoyl phosphate + Ornithine <=> L-Citrulline + H+ + Phosphate | cytosol | 2.1.3.3 | k141_496_32 | -
Argininosuccinate synthase | L-Aspartate + ATP + L-Citrulline => AMP + N(omega)-(L-Arginino)succinate + H+ + Diphosphate | cytosol | 6.3.4.5 | k141_38_10 or k141_505_51 | -
Argininosuccinate lyase | N(omega)-(L-Arginino)succinate <=> L-Arginine + Fumarate | cytosol | 4.3.2.1 | k141_38_10 or k141_505_51 | -
Arginine decarboxylase | L-Arginine + H+ => Agmatine + CO2 | cytosol | 4.1.1.19 | k141_485_44 or k141_496_187 | -
Agmatinase | Agmatine + H2O => Putrescine + Urea | cytosol | 3.5.3.11 | k141_485_42 | -
Putrescine Transaminase | 2-Oxoglutarate + Putrescine => 4-Aminobutanal + L-Glutamate | cytosol | 2.6.1.29, 2.6.1.82 | k141_299_159 or k141_485_184 | -
Aminobutyraldehyde dehydrogenase | 4-Aminobutanal + H2O + NAD+ => 4-Aminobutanoate + 2 H+ + NADH | cytosol | 1.2.1.-, 1.2.1.19, 1.2.1.3 | k141_184_35 or k141_219_146 or k141_219_197 or k141_219_90 or k141_425_42 or k141_454_58 | -
4-aminobutyrate transaminase | 4-Aminobutanoate + 2-Oxoglutarate => L-Glutamate + Succinic semialdehyde | cytosol | 2.6.1.19 | k141_219_92 or k141_299_159 or k141_425_44 | -
N-acetylglutamate synthase | Acetyl-CoA + L-Glutamate => N-Acetyl-L-glutamate + CoA + H+ | cytosol | 2.3.1.1 | k141_219_202 or k141_252_92 | -
Acetylglutamate kinase | N-Acetyl-L-glutamate + ATP => N-Acetyl-L-glutamyl 5-phosphate + ADP | cytosol | 2.7.2.8 | k141_38_11 | -
N-acetyl-g-glutamyl-phosphate reductase | N-Acetyl-L-glutamate 5-semialdehyde + NADP+ + Phosphate <=> N-Acetyl-L-glutamyl 5-phosphate + H+ + NADPH | cytosol | 1.2.1.38 | k141_38_12 | -
Acetylornithine transaminase | N2-Acetyl-L-ornithine + 2-Oxoglutarate <=> N-Acetyl-L-glutamate 5-semialdehyde + L-Glutamate | cytosol | 2.6.1.11 | k141_116_163 or k141_219_92 or k141_299_159 or k141_425_44 or k141_485_184 | -
N-acetylornithine deacetylase | N-Acetyl-L-glutamate 5-semialdehyde + H2O => Acetate + L-Glutamate 5-semialdehyde | cytosol | - | k141_38_13 | -
L-glutamate 5-semialdehyde dehydratase (spontaneous) | L-Glutamate 5-semialdehyde => 1-Pyrroline-5-carboxylate + H2O + H+ | cytosol | - | none (spontaneous) | -
1-pyrroline-5-carboxylate dehydrogenase | 1-Pyrroline-5-carboxylate + 2 H2O + NAD+ => L-Glutamate + H+ + NADH | cytosol | 1.2.1.88, 1.5.1.12 | k141_216_168 | -
Glutamate 5-kinase | ATP + L-Glutamate => ADP + L-Glutamate 5-phosphate | cytosol | 2.7.2.11 | k141_454_142 or k141_454_143 | -
Glutamate-5-semialdehyde dehydrogenase | L-Glutamate 5-phosphate + H+ + NADPH => L-Glutamate 5-semialdehyde + NADP+ + Phosphate | cytosol | 1.2.1.41 | k141_454_142 | -
Ornithine transaminase | 2-Oxoglutarate + Ornithine <=> L-Glutamate 5-semialdehyde + L-Glutamate | cytosol | 2.6.1.13 | k141_116_163 or k141_425_44 or k141_485_184 | -
2-keto-4-methylthiobutyrate transamination | 2-keto-4-methylthiobutyrate + L-Glutamate => 2-Oxoglutarate + L-Methionine | cytosol | 2.6.1.5, 2.6.1.57 | k141_496_248 | -
L erythro 4 Hydroxyglutamate2 oxoglutarate aminotransferase | 2-Oxoglutarate + L erythro 4 Hydroxyglutamate => 4 Hydroxy 2 oxoglutarate + L-Glutamate | cytosol | 2.6.1.23 | k141_147_93 or k141_216_252 or k141_219_192 or k141_221_86 or k141_484_68 or k141_496_248 | -
Succinylornithine transaminase | 2-Oxoglutarate + N2-Succinyl-L-ornithine => L-Glutamate + N2-Succinyl-L-glutamate 5-semialdehyde | cytosol | 2.6.1.81 | k141_116_163 or k141_425_44 | -
Succinylglutamic semialdehyde dehydrogenase | H2O + NAD+ + N2-Succinyl-L-glutamate 5-semialdehyde => 2 H+ + NADH + N2-Succinyl-L-glutamate | cytosol | 1.2.1.71 | k141_425_42 | -
Succinylglutamate desuccinylase | H2O + N2-Succinyl-L-glutamate => L-Glutamate + Succinate | cytosol | 3.5.1.96 | k141_425_40 | -
Glutamate 5 semialdehyde dehydrogenase | L-Glutamate 5-phosphate + H+ + NADH => L-Glutamate 5-semialdehyde + NAD+ + Phosphate | cytosol | 1.2.1.41 | k141_454_142 | -
Pyrroline-5-carboxylate reductase | 1-Pyrroline-5-carboxylate + 2 H+ + NADPH => NADP+ + L-Proline | cytosol | 1.5.1.2 | k141_69_14 | -
Proline dehydrogenase | FAD + L-Proline => 1-Pyrroline-5-carboxylate + FADH2 + H+ | cytosol | 1.5.-.-, 1.5.99.8 | k141_216_168 | -
Pyrroline-5-carboxylate reductase(nadh) | 1-Pyrroline-5-carboxylate + 2 H+ + NADH => NAD+ + L-Proline | cytosol | 1.5.1.2, 1.5.99.8 | k141_69_14 | -
Proline dehydrogenase (q8) | L-Proline + Ubiquinone-8 => 1-Pyrroline-5-carboxylate + H+ + Ubiquinol-8 | cytosol | - | k141_216_168 | -
PROR | L-Proline <=> D-Proline + H+ | cytosol | - | - | -
Succinate-semialdehyde dehydrogenase (NAD) | H2O + NAD+ + Succinic semialdehyde => 2 H+ + NADH + Succinate | cytosol | 1.2.1.16, 1.2.1.24 | k141_219_23 or k141_221_156 or k141_299_160 or k141_505_3 | -
Succinate-semialdehyde dehydrogenase (NADP) | H2O + NADP+ + Succinic semialdehyde => 2 H+ + NADPH + Succinate | cytosol | 1.2.1.16, 1.2.1.79 | k141_213_2 or k141_219_23 or k141_221_156 or k141_299_160 | -
Spermidine synthase | S-Adenosylmethioninamine + Putrescine => 5-Methylthioadenosine + H+ + Spermidine | cytosol | 2.5.1.16 | k141_412_72 | -
Methylthioadenosine nucleosidase | 5-Methylthioadenosine + H2O => 5-Methylthio-D-ribose + Adenine | cytosol | 3.2.2.16, 3.2.2.9 | k141_412_34 | -
5-methylthioribose kinase | 5-Methylthio-D-ribose + ATP => 5-Methylthio-5-deoxy-D-ribose 1-phosphate + ADP + H+ | cytosol | 2.7.1.100 | - | -
5-methylthioribose-1-phosphate isomerase | 5-Methylthio-5-deoxy-D-ribose 1-phosphate <=> 5-Methylthio-5-deoxy-D-ribulose 1-phosphate | cytosol | 5.3.1.23 | - | -
5-Methylthio-5-deoxy-D-ribulose 1-phosphate dehydratase | 5-Methylthio-5-deoxy-D-ribulose 1-phosphate => 2,3-diketo-5-methylthio-1-phosphopentane + H2O | cytosol | 4.2.1.109 | - | -
Glutathionylspermidine synthetase | ATP + Reduced glutathione + Spermidine => ADP + Glutathionylspermidine + H+ + Phosphate | cytosol | 6.3.1.8, 6.3.1.9 | k141_485_109 | -
Glutathionylspermidine amidase | Glutathionylspermidine + H2O => Reduced glutathione + Spermidine | cytosol | 3.5.1.-, 3.5.1.78 | k141_485_109 | -
Arginine racemase | L-Arginine <=> D-Arginine | cytosol | - | k141_496_249 | -
Arginine succinyltransferase | L-Arginine + Succinyl-CoA => CoA + H+ + N2-Succinyl-L-arginine | cytosol | 2.3.1.109 | k141_425_43 | -
Succinylarginine dihydrolase | 2 H2O + 2 H+ + N2-Succinyl-L-arginine => CO2 + 2 Ammonium + N2-Succinyl-L-ornithine | cytosol | 3.5.3.23 | k141_425_41 | -
Ornithine carbamoyltransferase  catabolic | L-Citrulline + H+ + Phosphate => Carbamoyl phosphate + Ornithine | cytosol | - | k141_496_32 | -
Ornithine Decarboxylase | H+ + Ornithine => CO2 + Putrescine | cytosol | 4.1.1.17 | k141_241_19 or k141_485_72 | -
Adenosylmethionine decarboxylase | S-Adenosyl-L-methionine + H+ => S-Adenosylmethioninamine + CO2 | cytosol | 4.1.1.50 | k141_412_73 | -
Aminopeptidase (pro-gly) | H2O + L-Prolinylglycine => Glycine + L-Proline | cytosol | - | k141_216_248 or k141_229_65 or k141_454_148 or k141_496_26 | -
Arginine decarboxylase | L-Arginine + H+ => Agmatine + CO2 | periplasm | 4.1.1.19 | k141_485_44 | -
Carbamoyl-phosphate synthase (glutamine-hydrolysing) | 2 ATP + L-Glutamine + H2O + Bicarbonate => 2 ADP + Carbamoyl phosphate + L-Glutamate + 2 H+ + Phosphate | cytosol | 6.3.5.5 | k141_412_156 or k141_412_157 or k141_496_38 or (k141_412_156 and k141_412_157) | -
Oxoarginine decarboxylase | 2-Oxoarginine + H+ => CO2 + 4-Guanidinobutanal | cytosol | 4.1.1.75 | - | -
4 Guanidinobutanoate | 4-Guanidinobutanal + H2O + NAD+ => 4 Guanidinobutanoate + 2 H+ + NADH | cytosol | 1.2.1.54 | k141_219_90 | -
4-Guanidinobutanoate amidinohydrolase | 4 Guanidinobutanoate + H2O => 4-Aminobutanoate + Urea | cytosol | 3.5.3.7 | k141_485_42 | -
L hydroxyproline reductase  NAD | L 1 Pyrroline 3 hydroxy 5 carboxylate + 2 H+ + NADH => Trans 4 Hydroxy L proline + NAD+ | cytosol | 1.5.1.12, 1.5.1.2 | k141_69_14 | -
L hydroxyproline reductase  NADP | L 1 Pyrroline 3 hydroxy 5 carboxylate + 2 H+ + NADPH <=> Trans 4 Hydroxy L proline + NADP+ | cytosol | 1.5.1.12, 1.5.1.2 | k141_69_14 | -
Trans-4-Hydroxy-L-proline:NAD+ 5-oxidoreductase Arginine and proline metabolism EC:1.5.1.2 | Trans 4 Hydroxy L proline + NAD+ <=> L 1 Pyrroline 3 hydroxy 5 carboxylate + 2 H+ + NADH | cytosol | 1.5.1.12, 1.5.1.2 | k141_216_168 | -
L-1-pyrroline-3-hydroxy-5-carboxylate dehydrogenase | L 1 Pyrroline 3 hydroxy 5 carboxylate + 2 H2O + NAD+ => L erythro 4 Hydroxyglutamate + H+ + NADH | cytosol | 1.2.1.88, 1.5.1.12 | k141_216_168 | -
PY5CCR | L 1 Pyrroline 3 hydroxy 5 carboxylate + NADH + 2 H+ => Trans 4 Hydroxy L proline + NAD+ | cytosol | - | k141_69_14 | -
PY5CCR2 | L 1 Pyrroline 3 hydroxy 5 carboxylate + NADPH + 2 H+ => Trans 4 Hydroxy L proline + NADP+ | cytosol | - | k141_69_14 | -
PY5CDHE | L 1 Pyrroline 3 hydroxy 5 carboxylate + 2 H2O + NADP+ => L erythro 4 Hydroxyglutamate + H+ + NADPH | cytosol | - | k141_216_168 | -